iML1515_NMN_heterolactic_anaerobic (SystemsBioinformatics/CatProductsAnalysis): Methylglyoxal Metabolism
Organism: Escherichia coli str. K-12 substr. MG1655
9 reactions and 10 genes.
The model file names no subsystems; reactions are grouped by the subsystem or pathway that their identifiers have in BiGG, VMH, KEGG or MetaCyc, so a group may be only a fragment of its pathway.

- Dihydroxyacetone phosphate → Methylglyoxal + Phosphate in the cytosol. Methylglyoxal synthase (EC 4.2.3.3), encoded by mgsA. Rhea 17939, 17938; KEGG R01016; MetaNetX MNXR101551.
- Reduced glutathione + Methylglyoxal → (R)-S-Lactoylglutathione in the cytosol. Lactoylglutathione lyase (EC 4.4.1.5), encoded by gloA. Rhea 19071, 19072; KEGG R02530; MetaNetX MNXR100355.
- H2O + (R)-S-Lactoylglutathione → Reduced glutathione + H+ + D-Lactate in the cytosol. Hydroxyacylglutathione hydrolase (EC 3.1.2.6), encoded by gloB. Rhea 25246, 25247; KEGG R01736; MetaNetX MNXR100353.
- H2O + Methylglyoxal → H+ + D-Lactate in the cytosol. Glyoxalase III (EC 4.2.1.130), encoded by hchA. Rhea 27757, 27755; KEGG R09796; MetaNetX MNXR100354.
- H+ + Methylglyoxal + NADPH → Acetol cytosol + NADP+ in the cytosol. Aldose reductase (methylglyoxal) (EC 1.1.1.-), encoded by dkgA or dkgB or yeaE or gpr. Rhea 27986, 27988; KEGG R02528; MetaNetX MNXR95788.
- H+ + Methylglyoxal + NADPH → L-Lactaldehyde + NADP+ in the cytosol. L-Lactaldehyde:NADP+ 1-oxidoreductase (EC 1.1.1.283, 1.2.1.49), no gene assigned. Rhea 21750, 21749; KEGG R02260; MetaNetX MNXR101010.
- H+ + Methylglyoxal + NADH → D-Lactaldehyde + NAD+ in the cytosol. D-Lactaldehyde:NAD+ 1-oxidoreductase (EC 1.1.1.79, 1.1.1.78), encoded by gldA. Rhea 24531, 24529; KEGG R02527; MetaNetX MNXR101008.
- H+ + Methylglyoxal + NADH → Acetol cytosol + NAD+ in the cytosol. Aldose reductase (methylglyoxal) (nadh), encoded by ydjG.
- Aminoacetone + H2O + O2 → Hydrogen peroxide + Methylglyoxal + Ammonium in the cytosol. Aminoacetone:oxygen oxidoreductase(deaminating)(flavin-containing) (EC 1.4.3.4, 1.4.3.21, 1.4.3.6), no gene assigned. Rhea 28187, 28189; KEGG R02529; MetaNetX MNXR95149.

Genes: mgsA, gloA, hchA, gloB, dkgA, dkgB, yeaE, gpr, gldA, ydjG